Penicillium chrysogenum genome-scale model (SysBioChalmers/RAVEN): Tryptophan metabolism
Organism: Penicillium chrysogenum
3 reactions.

1. 3-indoleacetonitrile aminohydrolase, EC 3.5.5.1
   2 H2O + indole-3-acetonitrile => indole-3-acetate + NH3  (cytosol)

2. 3-hydroxyanthranilate:oxygen 3,4-oxidoreductase (decyclizing), EC 1.13.11.6
   3-hydroxyanthranilate + O2 => 2-amino-3-carboxymuconate semialdehyde  (cytosol)

3. indole-3-acetamide hydro-lyase, EC 4.2.1.84
   H2O + indole-3-acetonitrile => indole-3-acetamide  (cytosol)